One subsystem of Path2Models BMID000000141283, a genome-scale metabolic model of Mycobacterium tuberculosis CDC1551: 4 reactions and 3 genes.
The model assigns no subsystems; reactions are grouped by the KEGG pathway of their KEGG reaction, so a group may be only a fragment of its pathway. Arrows are two-way because the pipeline did not curate directions.

reaction | equation | compartment | EC | gene rule | PMID
R07665 | H2O + 3-hydroxybenzyl alcohol + NAD(+) <=> H(+) + NADH(2-) + 3-phenylphenol + dioxygen | intracellular | 1.14.13.- | MT0916 | -
R07663 | dioxygen + toluene-4-sulfonate <=> sulfate + 4-methylphenol | intracellular | 1.14.13.- | MT0916 | -
dienelactone hydrolase | H2O + 3-Chloro-2-methyldienelactone <=> H(+) + 3-chloro-2-methyl-maleylacetate | intracellular | 3.1.1.45 | MT2114 or MT2835 | -
dienelactone hydrolase | H2O + 2-chloro-5-methyl-dienelactone <=> H(+) + 2-chloro-5-methyl-maleylacetate | intracellular | 3.1.1.-, 3.1.1.45 | MT2114 or MT2835 | -

Subsystem: Toluene degradation